gluconeogenesis I in Thomasclavelia ramosa DSM 1402
Subsystem of Generated by homology with MetaCyc database (JunGeng/Microbiota-D3), a genome-scale metabolic model of Thomasclavelia ramosa DSM 1402. It holds 7 reactions and 7 genes.

reaction | equation | compartment | EC | gene rule | PMID
fructose-bisphosphate aldolase;fructose-1,6-bisphosphate aldolase;D-fructose-1,6-bisphosphate D-glyceraldehyde-3-phosphate-lyase (glycerone-phosphate-forming);fructose bisphosphate aldolase;D-fructose 1,6-bisphosphate aldolase | beta-D-fructose 1,6-bisphosphate <=> glycerone phosphate + D-glyceraldehyde 3-phosphate | system | 4.1.2.13 | fba [WP_003534921.1] | -
triose phosphate isomerase;D-glyceraldehyde-3-phosphate aldose-ketose-isomerase;triosephosphate isomerase;triose-phosphate isomerase | D-glyceraldehyde 3-phosphate <=> glycerone phosphate | system | 5.3.1.1 | tpiA [WP_003539636.1] | -
glyceraldehyde-3-phosphate dehydrogenase;NAD-dependent glyceraldehyde-3-phosphate dehydrogenase;NAD+-dependent glyceraldehyde-3-phosphate dehydrogenase;glyceraldehyde 3-phosphate dehydrogenase | D-glyceraldehyde 3-phosphate + NAD+ + phosphate <=> 3-phospho-D-glyceroyl-phosphate + NADH + H+ | system | 1.2.1.12 | gap [WP_003539036.1] | -
phosphoglycerate kinase;3-phosphoglycerate kinase | ATP + 3-phospho-D-glycerate <=> ADP + 3-phospho-D-glyceroyl-phosphate | system | 2.7.2.3 | I6I62_RS15270 [WP_003539635.1] | -
2,3-bisphosphoglycerate-independent phosphoglycerate mutase;2,3-bisphosphoglycerate-dependent phosphoglycerate mutase;cofactor-independent phosphoglycerate mutase | 2-phospho-D-glycerate <=> 3-phospho-D-glycerate | system | 5.4.2.12 | gpmI [WP_003534668.1] | -
enolase;phosphoglycerate enolase;phosphopyruvate hydratase | 2-phospho-D-glycerate <=> phosphoenolpyruvate + H2O | system | 4.2.1.11 | eno [WP_003537581.1] or eno [WP_003538158.1] | -
phosphohexose isomerase;phosphoglucose isomerase;glucose-6-phosphate isomerase;Glucose-6-phosphate isomerase;glucose 6-phosphate isomerase | D-glucose-6-phosphate <=> beta-D-fructofuranose 6-phosphate | system | 5.3.1.9 | I6I62_RS06570 [WP_003538054.1] | -

Genes: gap, fba, gpmI, eno, tpiA, I6I62_RS15270, I6I62_RS06570